# Cyanate Degradation (SMP0354844)

Organism: Vibrio parahaemolyticus RIMD 2210633
Category: Metabolite Pathway / Metabolic
Propagated by homology from SMP0002111

## Description
The cyanate degradation pathway begins with the transportation of cyanate into the cytosol through a cynX transporter. Once inside the cytosol cyanate reacts with hydrogen carbonate and a hydrogen ion through a cyanase resulting in the release of carbon dioxide and carbamate. Carbamate reacts spontaneously with hydrogen resulting in the release of ammonium and carbon dioxide. Carbon dioxide reacts with water through carbonic anhydrase resulting in the release of hydrogen ion and hydrogen carbonate.